A KEGG organism pathway
Organism: Brucella melitensis bv. 1 16M (Prokaryotes > Bacteria > Alphaproteobacteria > Brucella) (part 2 of 2)
Projected from a reference pathway through KEGG orthologs, so not all of it need apply to this organism.

[Further reactions]
* Acetaldehyde <=> Acetate. Acetaldehyde + NAD+ + H2O <=> Acetate + NADH + H+ (R00710, EC 1.2.1.3). Catalysed by aldehyde dehydrogenase (NAD+): BMEII0124, BMEII0125, BMEII0141, BMEII0142, BMEII0242, BMEII0282, BMEII0608.
* Acetate <=> Acetyl-CoA. ATP + Acetate + CoA <=> AMP + Diphosphate + Acetyl-CoA (R00235, EC 6.2.1.1). Catalysed by acetyl-CoA synthetase: BMEI0238, BMEII0815.
* Acetaldehyde <=> Acetate. Acetaldehyde + NADP+ + H2O <=> Acetate + NADPH + H+ (R00711, EC 1.2.1.-). Catalysed by aldehyde dehydrogenase: BMEI1747.
* Malonyl-CoA <=> Dodecanoyl-[acyl-carrier protein]. Malonyl-CoA + Acetyl-CoA <=> Dodecanoyl-[acyl-carrier protein] (R11671). Catalysed by 3-oxoacyl-[acyl-carrier protein] reductase: BMEI0032, BMEI1477, BMEII0063, BMEII0283, BMEII0514, BMEII0872; enoyl-[acyl-carrier protein] reductase I: BMEI1512, BMEI1958; [acyl-carrier-protein] S-malonyltransferase: BMEI1478.
* L-Aspartate <=> Oxaloacetate. L-Aspartate + 2-Oxoglutarate <=> Oxaloacetate + L-Glutamate (R00355, EC 2.6.1.1). Catalysed by aspartate aminotransferase: BMEI0516.
* Oxaloacetate <=> Phosphoenolpyruvate. ATP + Oxaloacetate <=> ADP + Phosphoenolpyruvate + CO2 (R00341, EC 4.1.1.49). Catalysed by phosphoenolpyruvate carboxykinase (ATP): BMEI2037.
* Phosphoenolpyruvate + Glycerone <=> Pyruvate + Glycerone phosphate (R01012, EC 2.7.1.121). Catalysed by phosphoenolpyruvate---glycerone phosphotransferase subunit DhaK: BMEI0396, BMEI0398.
* Pyruvate <=> Phosphoenolpyruvate. ATP + Pyruvate <=> ADP + Phosphoenolpyruvate (R00200, EC 2.7.1.40). Catalysed by pyruvate kinase: BMEI0292.
* Pyruvate <=> Acetyl-CoA. Pyruvate + CoA + NAD+ <=> Acetyl-CoA + CO2 + NADH + H+ (R00209, EC 1.2.1.104). Catalysed by pyruvate dehydrogenase E1 component subunit alpha: BMEI0854; pyruvate dehydrogenase E1 component subunit beta: BMEI0855; dihydrolipoyl dehydrogenase: BMEI0145, BMEI0857, BMEII0744, BMEII0745; pyruvate dehydrogenase E2 component (dihydrolipoyllysine-residue acetyltransferase): BMEI0856, BMEII0060.
* 4-Coumarate <=> 4-Hydroxystyrene. 4-Coumarate <=> 4-Hydroxystyrene + CO2 (R02952, EC 4.1.1.102). Catalysed by flavin prenyltransferase: BMEII0956.
* L-Tyrosine <=> 3-(4-Hydroxyphenyl)pyruvate. L-Tyrosine + 2-Oxoglutarate <=> 3-(4-Hydroxyphenyl)pyruvate + L-Glutamate (R00734, EC 2.6.1.1, 2.6.1.9). Catalysed by aspartate aminotransferase: BMEI0516; histidinol-phosphate aminotransferase: BMEI0080, BMEI1308, BMEI1309.
* Dimethylallyl diphosphate <=> tRNA containing 6-isopentenyladenosine. Dimethylallyl diphosphate + tRNA adenine <=> Diphosphate + tRNA containing 6-isopentenyladenosine (R01122, EC 2.5.1.75). Catalysed by tRNA dimethylallyltransferase: BMEI0616.
* Dimethylallyl diphosphate <=> 1-Hydroxy-2-methyl-2-butenyl 4-diphosphate. Dimethylallyl diphosphate + 2 Oxidized ferredoxin + H2O <=> 1-Hydroxy-2-methyl-2-butenyl 4-diphosphate + 2 Reduced ferredoxin + 2 H+ (R08210, EC 1.17.7.4). Catalysed by 4-hydroxy-3-methylbut-2-en-1-yl diphosphate reductase: BMEI1459.
* Menaquinone <=> Menaquinol. Menaquinone + H+ + NADH <=> Menaquinol + NAD+ (R02964, EC 1.6.5.2). Catalysed by NAD(P)H dehydrogenase (quinone): BMEI0936.
* Isochorismate <=> (2S,3S)-2,3-Dihydro-2,3-dihydroxybenzoate. Isochorismate + H2O <=> (2S,3S)-2,3-Dihydro-2,3-dihydroxybenzoate + Pyruvate (R03037, EC 3.3.2.1). Catalysed by bifunctional isochorismate lyase / aryl carrier protein: BMEII0079.
* (2S,3S)-2,3-Dihydro-2,3-dihydroxybenzoate <=> 2,3-Dihydroxybenzoate. (2S,3S)-2,3-Dihydro-2,3-dihydroxybenzoate + NAD+ <=> 2,3-Dihydroxybenzoate + NADH + H+ (R01505, EC 1.3.1.28). Catalysed by 2,3-dihydro-2,3-dihydroxybenzoate dehydrogenase: BMEII0080.
* 2,3-Dihydroxybenzoate <=> Enterochelin. 6 ATP + 3 2,3-Dihydroxybenzoate + 3 L-Serine <=> Enterochelin + 6 AMP + 6 Diphosphate (R07644, EC 6.3.2.14). Catalysed by bifunctional isochorismate lyase / aryl carrier protein: BMEII0079; enterobactin synthetase component D / holo-[acyl-carrier protein] synthase: BMEII0081; 2,3-dihydroxybenzoate---[aryl-carrier protein] ligase: BMEII0078; L-serine---[L-seryl-carrier protein] ligase: BMEII0076.
* Phylloquinol <=> Phylloquinone. Phylloquinone + NADH + H+ <=> Phylloquinol + NAD+ (R03816, EC 1.6.5.2). Catalysed by NAD(P)H dehydrogenase (quinone): BMEI0936.
* 2-Oxoglutarate <=> Succinyl-CoA. 2-Oxoglutarate + CoA + NAD+ <=> Succinyl-CoA + CO2 + NADH + H+ (R08549, EC 1.2.1.105). Catalysed by 2-oxoglutarate dehydrogenase E1 component: BMEI0140; dihydrolipoyl dehydrogenase: BMEI0145, BMEI0857, BMEII0744, BMEII0745; 2-oxoglutarate dehydrogenase E2 component (dihydrolipoamide succinyltransferase): BMEI0141.
* L-Glutamate <=> 2-Oxoglutarate. 2 L-Glutamate + NADP+ <=> L-Glutamine + 2-Oxoglutarate + NADPH + H+ (R00114, EC 1.4.1.13). Catalysed by glutamate synthase (NADPH) large chain: BMEII0040; glutamate synthase (NADPH) small chain: BMEII0039.
* L-Glutamate <=> L-Glutamyl 5-phosphate. ATP + L-Glutamate <=> ADP + L-Glutamyl 5-phosphate (R00239, EC 2.7.2.11). Catalysed by glutamate 5-kinase: BMEI0207.
* L-Glutamate <=> N-Acetyl-L-glutamate. Acetyl-CoA + L-Glutamate <=> CoA + N-Acetyl-L-glutamate (R00259, EC 2.3.1.1). Catalysed by glutamate N-acetyltransferase / amino-acid N-acetyltransferase: BMEI0124.
* N-Acetyl-L-glutamate <=> N-Acetyl-L-glutamate 5-phosphate. ATP + N-Acetyl-L-glutamate <=> ADP + N-Acetyl-L-glutamate 5-phosphate (R02649, EC 2.7.2.8). Catalysed by acetylglutamate kinase: BMEII0273.
* Uroporphyrinogen I <=> Coproporphyrinogen I. Uroporphyrinogen I <=> Coproporphyrinogen I + 4 CO2 (R04972, EC 4.1.1.37). Catalysed by uroporphyrinogen decarboxylase: BMEI0001.
* Heme <=> Heme O. Heme + H2O + trans,trans-Farnesyl diphosphate <=> Heme O + Diphosphate (R07411, EC 2.5.1.141). Catalysed by heme o synthase: BMEI1464.
* Heme O <=> Heme A. Heme O + H2O + 2 Acceptor <=> Heme A + 2 Reduced acceptor (R07412, EC 1.17.99.9). Catalysed by heme a synthase: BMEI1172.
* 3-Phospho-D-glycerate <=> 3-Phospho-D-glyceroyl phosphate. ATP + 3-Phospho-D-glycerate <=> ADP + 3-Phospho-D-glyceroyl phosphate (R01512, EC 2.7.2.3). Catalysed by phosphoglycerate kinase: BMEI0309.
* 3-Phospho-D-glycerate <=> 3-Phosphonooxypyruvate. 3-Phospho-D-glycerate + NAD+ <=> 3-Phosphonooxypyruvate + NADH + H+ (R01513, EC 1.1.1.95). Catalysed by D-3-phosphoglycerate dehydrogenase / 2-oxoglutarate reductase: BMEI0349, BMEII0813.
* L-Serine <=> Pyruvate. L-Serine <=> Pyruvate + Ammonia (R00220, EC 4.3.1.17, 4.3.1.19). Catalysed by L-serine dehydratase: BMEI0811; threonine dehydratase: BMEI0935.
* L-Serine <=> O-Phospho-L-serine. O-Phospho-L-serine + H2O <=> L-Serine + Orthophosphate (R00582, EC 3.1.3.3). Catalysed by phosphoserine phosphatase: BMEI0615.
* O-Phospho-L-serine <=> 3-Phosphonooxypyruvate. O-Phospho-L-serine + 2-Oxoglutarate <=> 3-Phosphonooxypyruvate + L-Glutamate (R04173, EC 2.6.1.52). Catalysed by phosphoserine aminotransferase: BMEI0347.
* L-Cystathionine <=> L-Homocysteine. L-Cystathionine + H2O <=> L-Homocysteine + Ammonia + Pyruvate (R01286, EC 4.4.1.13). Catalysed by cysteine-S-conjugate beta-lyase: BMEI1213.
* L-Homocysteine <=> L-Methionine. 5-Methyltetrahydrofolate + L-Homocysteine <=> Tetrahydrofolate + L-Methionine (R00946, EC 2.1.1.13). Catalysed by 5-methyltetrahydrofolate--homocysteine methyltransferase: BMEI1759.
* 2-(2'-Methylthio)ethylmalic acid <=> 3-(2'-Methylthio)ethylmalic acid (R08620, EC 4.2.1.170). Catalysed by 3-isopropylmalate/(R)-2-methylmalate dehydratase large subunit: BMEI0157.
* 2-Oxo-5-methylthiopentanoic acid <=> Homomethionine. 2-Oxo-5-methylthiopentanoic acid + L-Amino acid <=> Homomethionine + 2-Oxo acid (R08622, EC 2.6.1.-). Catalysed by branched-chain amino acid aminotransferase: BMEII0612, BMEII0613.
* D-Glycerate <=> 2-Phospho-D-glycerate. D-Glycerate + ATP <=> 2-Phospho-D-glycerate + ADP (R08572, EC 2.7.1.165). Catalysed by glycerate 2-kinase: BMEI1570.
* 2-Phospho-D-glycerate <=> Phosphoenolpyruvate. 2-Phospho-D-glycerate <=> Phosphoenolpyruvate + H2O (R00658, EC 4.2.1.11). Catalysed by enolase 1/2/3: BMEI0851.
* 2-Phospho-D-glycerate <=> 3-Phospho-D-glycerate (R01518, EC 5.4.2.11). Catalysed by 2,3-bisphosphoglycerate-dependent phosphoglycerate mutase: BMEII0248.
* Ammonia <=> L-Glutamine. L-Glutamine + H2O <=> L-Glutamate + Ammonia (R00256, EC 3.5.1.2, 6.3.5.5). Catalysed by glutaminase: BMEII0907, BMEII0908; carbamoyl-phosphate synthase large subunit: BMEI0522; carbamoyl-phosphate synthase small subunit: BMEI0526; phosphoribosylformylglycinamidine synthase subunit PurQ / glutaminase: BMEI1124.
* L-Proline <=> (S)-1-Pyrroline-5-carboxylate. L-Proline + NAD+ <=> (S)-1-Pyrroline-5-carboxylate + NADH + H+ (R01248, EC 1.5.1.2). Catalysed by pyrroline-5-carboxylate reductase: BMEII0509.
* L-Proline <=> (S)-1-Pyrroline-5-carboxylate. L-Proline + NADP+ <=> (S)-1-Pyrroline-5-carboxylate + NADPH + H+ (R01251, EC 1.5.1.2). Catalysed by pyrroline-5-carboxylate reductase: BMEII0509.
* L-Proline <=> (S)-1-Pyrroline-5-carboxylate. L-Proline + Quinone <=> (S)-1-Pyrroline-5-carboxylate + Hydroquinone (R01253, EC 1.5.5.2). Catalysed by RHH-type transcriptional regulator, proline utilization regulon repressor / proline dehydrogenase / delta 1-pyrroline-5-carboxylate dehydrogenase: BMEII0564.
* ATP + Glycerol <=> ADP + sn-Glycerol 3-phosphate (R00847, EC 2.7.1.30). Catalysed by glycerol kinase: BMEII0823, BMEII0824.
* Links D-Glyceraldehyde and D-Glycerate. D-Glyceraldehyde + NAD+ + H2O <=> D-Glycerate + NADH + H+ (R01752, EC 1.2.1.3). Catalysed by aldehyde dehydrogenase (NAD+): BMEII0124, BMEII0125, BMEII0141, BMEII0142, BMEII0242, BMEII0282, BMEII0608.
* CDP-diacylglycerol <=> Phosphatidylserine. CDP-diacylglycerol + L-Serine <=> CMP + Phosphatidylserine (R01800, EC 2.7.8.8). Catalysed by CDP-diacylglycerol---serine O-phosphatidyltransferase: BMEI1490.
* Phosphatidylserine <=> Phosphatidylethanolamine. Phosphatidylserine <=> Phosphatidylethanolamine + CO2 (R02055, EC 4.1.1.65). Catalysed by phosphatidylserine decarboxylase: BMEI1491.
* Phosphatidate <=> CDP-diacylglycerol. CTP + Phosphatidate <=> Diphosphate + CDP-diacylglycerol (R01799, EC 2.7.7.41). Catalysed by phosphatidate cytidylyltransferase: BMEI0828.
* CDP-diacylglycerol <=> Phosphatidylcholine. CDP-diacylglycerol + Choline <=> CMP + Phosphatidylcholine (R05794, EC 2.7.8.24). Catalysed by phosphatidylcholine synthase: BMEII0695.
* Phosphatidate <=> 1-Acyl-sn-glycerol 3-phosphate. Phosphatidate + CoA <=> 1-Acyl-sn-glycerol 3-phosphate + Acyl-CoA (R02241, EC 2.3.1.51). Catalysed by 1-acyl-sn-glycerol-3-phosphate acyltransferase: BMEI0075.
* 1,2-Diacyl-sn-glycerol <=> Phosphatidate. ATP + 1,2-Diacyl-sn-glycerol <=> ADP + Phosphatidate (R02240, EC 2.7.1.107). Catalysed by diacylglycerol kinase (ATP): BMEI0970.
* Phosphatidylethanolamine <=> Phosphatidyl-N-methylethanolamine. S-Adenosyl-L-methionine + Phosphatidylethanolamine <=> S-Adenosyl-L-homocysteine + Phosphatidyl-N-methylethanolamine (R02056, EC 2.1.1.17). Catalysed by phosphatidylethanolamine/phosphatidyl-N-methylethanolamine N-methyltransferase: BMEI2000.
* Phosphatidyl-N-methylethanolamine <=> Phosphatidyl-N-dimethylethanolamine. S-Adenosyl-L-methionine + Phosphatidyl-N-methylethanolamine <=> S-Adenosyl-L-homocysteine + Phosphatidyl-N-dimethylethanolamine (R03424, EC 2.1.1.71). Catalysed by phosphatidylethanolamine/phosphatidyl-N-methylethanolamine N-methyltransferase: BMEI2000.
* Phosphatidyl-N-dimethylethanolamine <=> Phosphatidylcholine. S-Adenosyl-L-methionine + Phosphatidyl-N-dimethylethanolamine <=> S-Adenosyl-L-homocysteine + Phosphatidylcholine (R01320, EC 2.1.1.71). Catalysed by phosphatidylethanolamine/phosphatidyl-N-methylethanolamine N-methyltransferase: BMEI2000.
* ADP <=> ATP. ATP + NDP <=> ADP + Nucleoside triphosphate (R00331, EC 2.7.4.6). Catalysed by nucleoside-diphosphate kinase: BMEI1256.
* L-Ornithine <=> L-Glutamate 5-semialdehyde. L-Ornithine + 2-Oxoglutarate <=> L-Glutamate 5-semialdehyde + L-Glutamate (R00667, EC 2.6.1.13). Catalysed by ornithine--oxo-acid transaminase: BMEII0441.
* L-Glutamate 5-semialdehyde <=> L-Glutamyl 5-phosphate. L-Glutamate 5-semialdehyde + Orthophosphate + NADP+ <=> L-Glutamyl 5-phosphate + NADPH + H+ (R03313, EC 1.2.1.41). Catalysed by glutamate-5-semialdehyde dehydrogenase: BMEI0208.
* N-Acetyl-L-glutamate 5-semialdehyde <=> N-Acetyl-L-glutamate 5-phosphate. N-Acetyl-L-glutamate 5-semialdehyde + Orthophosphate + NADP+ <=> N-Acetyl-L-glutamate 5-phosphate + NADPH + H+ (R03443, EC 1.2.1.38). Catalysed by N-acetyl-gamma-glutamyl-phosphate reductase: BMEI1171.
* L-Ornithine <=> Putrescine. L-Ornithine <=> Putrescine + CO2 (R00670, EC 4.1.1.17). Catalysed by ornithine decarboxylase: BMEII1133.
* L-Ornithine <=> L-Proline. L-Ornithine <=> L-Proline + Ammonia (R00671, EC 4.3.1.12). Catalysed by ornithine cyclodeaminase: BMEII0397.
* sn-Glycerol 3-phosphate <=> Glycerone phosphate. sn-Glycerol 3-phosphate + NAD+ <=> Glycerone phosphate + NADH + H+ (R00842, EC 1.1.1.94). Catalysed by glycerol-3-phosphate dehydrogenase (NAD(P)+): BMEI0174.
* sn-Glycerol 3-phosphate <=> Glycerone phosphate. sn-Glycerol 3-phosphate + NADP+ <=> Glycerone phosphate + NADPH + H+ (R00844, EC 1.1.1.94). Catalysed by glycerol-3-phosphate dehydrogenase (NAD(P)+): BMEI0174.
* sn-Glycerol 3-phosphate <=> Glycerone phosphate. sn-Glycerol 3-phosphate + FAD <=> Glycerone phosphate + FADH2 (R00848, EC 1.1.5.3). Catalysed by glycerol-3-phosphate dehydrogenase: BMEI1749.
* sn-Glycerol 3-phosphate <=> 1-Acyl-sn-glycerol 3-phosphate. Acyl phosphate + sn-Glycerol 3-phosphate <=> 1-Acyl-sn-glycerol 3-phosphate + Orthophosphate (R12241, EC 2.3.1.275). Catalysed by acyl phosphate:glycerol-3-phosphate acyltransferase: BMEII0668.
* D-Ribulose 5-phosphate <=> D-Xylulose 5-phosphate (R01529, EC 5.1.3.1). Catalysed by ribulose-phosphate 3-epimerase: BMEI1116.
* 2-Polyprenyl-6-methoxyphenol <=> 2-Polyprenyl-6-methoxy-1,4-benzoquinone. 2-Polyprenyl-6-methoxyphenol + Oxygen <=> 2-Polyprenyl-6-methoxy-1,4-benzoquinone + H2O (R08773, EC 1.14.13.-). Catalysed by 2-octaprenyl-6-methoxyphenol hydroxylase: BMEI0165, BMEII0694.
* 2-Polyprenyl-6-methoxy-1,4-benzoquinone <=> 2-Polyprenyl-3-methyl-6-methoxy-1,4-benzoquinone. 2-Polyprenyl-6-methoxy-1,4-benzoquinone + S-Adenosyl-L-methionine <=> 2-Polyprenyl-3-methyl-6-methoxy-1,4-benzoquinone + S-Adenosyl-L-homocysteine (R08774). Catalysed by demethylmenaquinone methyltransferase / 2-methoxy-6-polyprenyl-1,4-benzoquinol methylase: BMEII0233.
* D-Fructose 1,6-bisphosphate <=> Glycerone phosphate + D-Glyceraldehyde 3-phosphate (R01068, EC 4.1.2.13). Catalysed by fructose-bisphosphate aldolase, class II: BMEII0423.
* D-Glyceraldehyde 3-phosphate <=> Glycerone phosphate (R01015, EC 5.3.1.1). Catalysed by triosephosphate isomerase (TIM): BMEI0846.
* D-Glyceraldehyde 3-phosphate <=> 3-Phospho-D-glyceroyl phosphate. D-Glyceraldehyde 3-phosphate + Orthophosphate + NAD+ <=> 3-Phospho-D-glyceroyl phosphate + NADH + H+ (R01061, EC 1.2.1.12). Catalysed by glyceraldehyde 3-phosphate dehydrogenase (phosphorylating): BMEI0310.
* D-Glyceraldehyde 3-phosphate + D-Fructose 6-phosphate <=> D-Erythrose 4-phosphate + D-Xylulose 5-phosphate. D-Fructose 6-phosphate + D-Glyceraldehyde 3-phosphate <=> D-Erythrose 4-phosphate + D-Xylulose 5-phosphate (R01067, EC 2.2.1.1). Catalysed by transketolase: BMEI0311.
* D-Glyceraldehyde 3-phosphate + Sedoheptulose 7-phosphate <=> D-Xylulose 5-phosphate + D-Ribose 5-phosphate. Sedoheptulose 7-phosphate + D-Glyceraldehyde 3-phosphate <=> D-Ribose 5-phosphate + D-Xylulose 5-phosphate (R01641, EC 2.2.1.1). Catalysed by transketolase: BMEI0311.
* D-Ribose 5-phosphate <=> 5-Phospho-alpha-D-ribose 1-diphosphate. ATP + D-Ribose 5-phosphate <=> AMP + 5-Phospho-alpha-D-ribose 1-diphosphate (R01049, EC 2.7.6.1). Catalysed by ribose-phosphate pyrophosphokinase: BMEI0483.
* D-Ribose 5-phosphate <=> D-Ribulose 5-phosphate (R01056, EC 5.3.1.6). Catalysed by ribose 5-phosphate isomerase A: BMEI0974.
* D-Glyceraldehyde 3-phosphate + Sedoheptulose 7-phosphate <=> D-Erythrose 4-phosphate + D-Fructose 6-phosphate. Sedoheptulose 7-phosphate + D-Glyceraldehyde 3-phosphate <=> D-Erythrose 4-phosphate + D-Fructose 6-phosphate (R08575, EC 2.2.1.2). Catalysed by transaldolase: BMEI0244.
* D-Fructose 6-phosphate <=> D-Fructose 1,6-bisphosphate. D-Fructose 1,6-bisphosphate + H2O <=> D-Fructose 6-phosphate + Orthophosphate (R00762, EC 3.1.3.11). Catalysed by fructose-1,6-bisphosphatase I: BMEII0422; fructose-1,6-bisphosphatase II / sedoheptulose-1,7-bisphosphatase: BMEI0726.
* 2-Oxoadipate <=> Glutaryl-CoA. 2-Oxoadipate + CoA + NAD+ <=> Glutaryl-CoA + CO2 + NADH + H+ (R01933, EC 1.2.1.-). Catalysed by dihydrolipoyl dehydrogenase: BMEI0145, BMEI0857, BMEII0744, BMEII0745; 2-oxoglutarate dehydrogenase E2 component (dihydrolipoamide succinyltransferase): BMEI0141.
* Glutaryl-CoA <=> Crotonoyl-CoA. Glutaryl-CoA + Electron-transferring flavoprotein <=> Crotonoyl-CoA + Reduced electron-transferring flavoprotein + CO2 (R02488, EC 1.3.8.6). Catalysed by glutaryl-CoA dehydrogenase: BMEI0897.
* Indole <=> L-Tryptophan. L-Serine + Indole <=> L-Tryptophan + H2O (R00674, EC 4.2.1.20). Catalysed by tryptophan synthase alpha chain: BMEI2019; tryptophan synthase beta chain: BMEI2018.
* L-Arginine <=> Urea + L-Ornithine. L-Arginine + H2O <=> L-Ornithine + Urea (R00551, EC 3.5.3.1). Catalysed by arginase: BMEII0396.
* Agmatine <=> Putrescine. Agmatine + H2O <=> Putrescine + Urea (R01157, EC 3.5.3.11). Catalysed by agmatinase: BMEI0110, BMEI1170.
* Propanoyl-CoA <=> (S)-Methylmalonyl-CoA. ATP + Propanoyl-CoA + HCO3- <=> ADP + Orthophosphate + (S)-Methylmalonyl-CoA (R01859, EC 6.4.1.3). Catalysed by propionyl-CoA carboxylase alpha subunit: BMEI0800; propionyl-CoA carboxylase beta subunit: BMEI0801.
* Prephenate <=> 3-(4-Hydroxyphenyl)pyruvate. Prephenate + NAD+ <=> 3-(4-Hydroxyphenyl)pyruvate + CO2 + NADH + H+ (R01728, EC 1.3.1.12). Catalysed by cyclohexadieny/prephenate dehydrogenase: BMEI0079.
* Isocitrate <=> Oxalosuccinate. Isocitrate + NADP+ <=> Oxalosuccinate + NADPH + H+ (R01899, EC 1.1.1.42). Catalysed by isocitrate dehydrogenase: BMEI0791.
* Oxalosuccinate <=> 2-Oxoglutarate. Oxalosuccinate <=> 2-Oxoglutarate + CO2 (R00268, EC 1.1.1.42). Catalysed by isocitrate dehydrogenase: BMEI0791.
* (S)-Malate <=> Fumarate. (S)-Malate <=> Fumarate + H2O (R01082, EC 4.2.1.2). Catalysed by fumarate hydratase, class I: BMEI1016; fumarate hydratase, class II: BMEII1051.
* D-Glucose 1-phosphate <=> alpha-D-Glucose 6-phosphate (R00959, EC 5.4.2.2). Catalysed by phosphoglucomutase: BMEI1886.
* alpha-D-Glucose 6-phosphate <=> beta-D-Glucose 6-phosphate (R02739, EC 5.3.1.9). Catalysed by glucose-6-phosphate isomerase: BMEI1636.
* beta-D-Glucose 6-phosphate <=> D-Glucono-1,5-lactone 6-phosphate. beta-D-Glucose 6-phosphate + NADP+ <=> D-Glucono-1,5-lactone 6-phosphate + NADPH + H+ (R02736, EC 1.1.1.363, 1.1.1.49). Catalysed by glucose-6-phosphate 1-dehydrogenase: BMEII0513.
* D-Glucono-1,5-lactone 6-phosphate <=> 6-Phospho-D-gluconate. D-Glucono-1,5-lactone 6-phosphate + H2O <=> 6-Phospho-D-gluconate (R02035, EC 3.1.1.31). Catalysed by 6-phosphogluconolactonase: BMEII0512.
* 6-Phospho-D-gluconate <=> D-Ribulose 5-phosphate. 6-Phospho-D-gluconate + NADP+ <=> D-Ribulose 5-phosphate + CO2 + NADPH + H+ (R01528, EC 1.1.1.44). Catalysed by 6-phosphogluconate dehydrogenase: BMEII1124.
* 6-Phospho-D-gluconate <=> D-Ribulose 5-phosphate. 6-Phospho-D-gluconate + NAD+ <=> D-Ribulose 5-phosphate + CO2 + NADH + H+ (R10221, EC 1.1.1.343). Catalysed by 6-phosphogluconate dehydrogenase: BMEII1124.
* beta-D-Glucose 6-phosphate <=> D-Glucono-1,5-lactone 6-phosphate. beta-D-Glucose 6-phosphate + NAD+ <=> D-Glucono-1,5-lactone 6-phosphate + NADH + H+ (R10907, EC 1.1.1.363). Catalysed by glucose-6-phosphate 1-dehydrogenase: BMEII0513.
* alpha-D-Glucose 6-phosphate <=> beta-D-Fructose 6-phosphate (R02740, EC 5.3.1.9). Catalysed by glucose-6-phosphate isomerase: BMEI1636.
* alpha-D-Glucose 6-phosphate <=> D-Fructose 6-phosphate (R13199, EC 5.3.1.9). Catalysed by glucose-6-phosphate isomerase: BMEI1636.
* D-Glucose 1-phosphate <=> D-Glucose 6-phosphate (R08639, EC 5.4.2.2). Catalysed by phosphoglucomutase: BMEI1886.
* D-Glucose 6-phosphate <=> D-Glucose. ATP + D-Glucose <=> ADP + D-Glucose 6-phosphate (R00299, EC 2.7.1.2). Catalysed by glucokinase: BMEII0251.
* D-Glucose 6-phosphate <=> D-Fructose 6-phosphate (R00771, EC 5.3.1.9). Catalysed by glucose-6-phosphate isomerase: BMEI1636.
* 1D-myo-Inositol 3-phosphate <=> myo-Inositol. 1D-myo-Inositol 3-phosphate + H2O <=> myo-Inositol + Orthophosphate (R01187, EC 3.1.3.25). Catalysed by myo-inositol-1(or 4)-monophosphatase: BMEI0326, BMEII0568, BMEII1032.
* myo-Inositol <=> 2,4,6/3,5-Pentahydroxycyclohexanone. myo-Inositol + NAD+ <=> 2,4,6/3,5-Pentahydroxycyclohexanone + NADH + H+ (R01183, EC 1.1.1.18). Catalysed by myo-inositol 2-dehydrogenase / D-chiro-inositol 1-dehydrogenase: BMEII0574.
* L-Homoserine <=> O-Succinyl-L-homoserine. Succinyl-CoA + L-Homoserine <=> CoA + O-Succinyl-L-homoserine (R01777, EC 2.3.1.46). Catalysed by homoserine O-succinyltransferase/O-acetyltransferase: BMEII0781.
* Succinate <=> Succinyl-CoA. ATP + Succinate + CoA <=> ADP + Orthophosphate + Succinyl-CoA (R00405, EC 6.2.1.5). Catalysed by succinyl-CoA synthetase alpha subunit: BMEI0139; succinyl-CoA synthetase beta subunit: BMEI0138.
* Succinate <=> Fumarate. Quinone + Succinate <=> Hydroquinone + Fumarate (R02164, EC 1.3.5.1). Catalysed by succinate dehydrogenase flavoprotein subunit: BMEI0161; succinate dehydrogenase iron-sulfur subunit: BMEI0162; succinate dehydrogenase cytochrome b subunit: BMEI0159; succinate dehydrogenase membrane anchor subunit: BMEI0160.
* Succinate <=> Succinyl-CoA. Succinyl-CoA + Acetate <=> Acetyl-CoA + Succinate (R10343, EC 2.8.3.18). Catalysed by succinyl-CoA:acetate CoA-transferase: BMEI0928.
* L-Threonine <=> Glycine. L-Threonine <=> Glycine + Acetaldehyde (R00751, EC 4.1.2.48). Catalysed by threonine aldolase: BMEII0041.
* L-Threonine <=> 2-Oxobutanoate. L-Threonine <=> 2-Oxobutanoate + Ammonia (R00996, EC 4.3.1.19). Catalysed by threonine dehydratase: BMEI0935.
* Penicillin <=> 6-Aminopenicillanate. Penicillin + H2O <=> Carboxylate + 6-Aminopenicillanate (R02170, EC 3.5.1.11). Catalysed by penicillin G amidase: BMEII0212.
* Fe-coproporphyrin III <=> Coproporphyrin III. Fe-coproporphyrin III + 2 H+ <=> Coproporphyrin III + Fe2+ (R11329, EC 4.99.1.9). Catalysed by protoporphyrin/coproporphyrin ferrochelatase: BMEII0018.
* Aminofructose 6-phosphate <=> Iminoerythrose 4-phosphate. Aminofructose 6-phosphate + D-Ribose 5-phosphate <=> Iminoerythrose 4-phosphate + Sedoheptulose 7-phosphate (R06590, EC 2.2.1.1). Catalysed by transketolase: BMEI0311.
* AMP <=> ADP. ATP + AMP <=> 2 ADP (R00127, EC 2.7.4.3). Catalysed by adenylate kinase: BMEI0778, BMEI1228.
* IMP <=> 1-(5'-Phosphoribosyl)-5-formamido-4-imidazolecarboxamide. IMP + H2O <=> 1-(5'-Phosphoribosyl)-5-formamido-4-imidazolecarboxamide (R01127, EC 3.5.4.10). Catalysed by phosphoribosylaminoimidazolecarboxamide formyltransferase / IMP cyclohydrolase: BMEI0233.
* IMP <=> Xanthosine 5'-phosphate. IMP + NAD+ + H2O <=> Xanthosine 5'-phosphate + NADH + H+ (R01130, EC 1.1.1.205). Catalysed by IMP dehydrogenase: BMEII0896.
* Xanthosine 5'-phosphate <=> Xanthine. Xanthosine 5'-phosphate + Diphosphate <=> Xanthine + 5-Phospho-alpha-D-ribose 1-diphosphate (R02142, EC 2.4.2.22, 2.4.2.8). Catalysed by hypoxanthine phosphoribosyltransferase: BMEI0082; xanthine phosphoribosyltransferase: BMEI0940.
* Xanthosine 5'-phosphate <=> Xanthosine. Xanthosine 5'-phosphate + H2O <=> Xanthosine + Orthophosphate (R02719, EC 3.1.3.5). Catalysed by 5'/3'-nucleotidase: BMEI1081.
* L-Asparagine <=> L-Aspartate. L-Asparagine + H2O <=> L-Aspartate + Ammonia (R00485, EC 3.5.1.1). Catalysed by L-asparaginase: BMEI0105, BMEI0107.
* Sulfate <=> Adenylyl sulfate. ATP + Sulfate <=> Diphosphate + Adenylyl sulfate (R00529, EC 2.7.7.4). Catalysed by bifunctional enzyme CysN/CysC: BMEI1754; sulfate adenylyltransferase subunit 2: BMEI1755.
* Ethanol <=> Acetaldehyde. Ethanol + NAD+ <=> Acetaldehyde + NADH + H+ (R00754, EC 1.1.1.1). Catalysed by alcohol dehydrogenase: BMEI1114, BMEII0553; S-(hydroxymethyl)glutathione dehydrogenase / alcohol dehydrogenase: BMEI1819; alcohol dehydrogenase, propanol-preferring: BMEI0925, BMEI1746.
* 5-Phosphoribosylamine <=> 5-Phospho-alpha-D-ribose 1-diphosphate. 5-Phosphoribosylamine + Diphosphate + L-Glutamate <=> L-Glutamine + 5-Phospho-alpha-D-ribose 1-diphosphate + H2O (R01072, EC 2.4.2.14). Catalysed by amidophosphoribosyltransferase: BMEI1488.
* L-Leucine <=> 4-Methyl-2-oxopentanoate. L-Leucine + 2-Oxoglutarate <=> 4-Methyl-2-oxopentanoate + L-Glutamate (R01090, EC 2.6.1.42). Catalysed by branched-chain amino acid aminotransferase: BMEII0612, BMEII0613.
* Butanoyl-CoA <=> Crotonoyl-CoA. Butanoyl-CoA + FAD <=> FADH2 + Crotonoyl-CoA (R01175, EC 1.3.8.1, 1.3.8.7). Catalysed by butyryl-CoA dehydrogenase: BMEII0818; acyl-CoA dehydrogenase: BMEII0492.
* alpha-D-Glucose <=> beta-D-Glucose (R01602, EC 5.1.3.3). Catalysed by aldose 1-epimerase: BMEI1109.
* beta-D-Glucose <=> beta-D-Glucose 6-phosphate. ATP + beta-D-Glucose <=> ADP + beta-D-Glucose 6-phosphate (R01600, EC 2.7.1.2). Catalysed by glucokinase: BMEII0251.
* Apo-[acyl-carrier protein] <=> Acyl-carrier protein. CoA + Apo-[acyl-carrier protein] <=> Adenosine 3',5'-bisphosphate + Acyl-carrier protein (R01625, EC 2.7.8.7). Catalysed by holo-[acyl-carrier protein] synthase: BMEI1289; enterobactin synthetase component D / holo-[acyl-carrier protein] synthase: BMEII0081.
* alpha-D-Glucose <=> alpha-D-Glucose 6-phosphate. ATP + alpha-D-Glucose <=> ADP + alpha-D-Glucose 6-phosphate (R01786, EC 2.7.1.2). Catalysed by glucokinase: BMEII0251.
* (S)-3-Hydroxybutanoyl-CoA <=> Acetoacetyl-CoA. (S)-3-Hydroxybutanoyl-CoA + NAD+ <=> Acetoacetyl-CoA + NADH + H+ (R01975, EC 1.1.1.35). Catalysed by 3-hydroxyacyl-CoA dehydrogenase / enoyl-CoA hydratase / 3-hydroxybutyryl-CoA epimerase: BMEII0497.
* N-Acetylornithine <=> N-Acetyl-L-glutamate 5-semialdehyde. N-Acetylornithine + 2-Oxoglutarate <=> N-Acetyl-L-glutamate 5-semialdehyde + L-Glutamate (R02283, EC 2.6.1.11). Catalysed by acetylornithine/N-succinyldiaminopimelate aminotransferase: BMEI1621.
* (S)-3-Hydroxybutanoyl-CoA <=> Crotonoyl-CoA. (S)-3-Hydroxybutanoyl-CoA <=> Crotonoyl-CoA + H2O (R03026, EC 4.2.1.150, 4.2.1.17). Catalysed by enoyl-CoA hydratase: BMEI1945, BMEII0214, BMEII1021; short-chain-enoyl-CoA hydratase: BMEI0022, BMEI0023; 3-hydroxyacyl-CoA dehydrogenase / enoyl-CoA hydratase / 3-hydroxybutyryl-CoA epimerase: BMEII0497.
* (S)-2-Methylbutanoyl-CoA <=> 2-Methylbut-2-enoyl-CoA. (S)-2-Methylbutanoyl-CoA + Acceptor <=> 2-Methylbut-2-enoyl-CoA + Reduced acceptor (R03172, EC 1.3.8.1, 1.3.8.7). Catalysed by butyryl-CoA dehydrogenase: BMEII0818; acyl-CoA dehydrogenase: BMEII0492.
* Links (S)-2-Methylbutanoyl-CoA and CoA. (S)-2-Methylbutanoyl-CoA + Enzyme N6-(dihydrolipoyl)lysine <=> CoA + [Dihydrolipoyllysine-residue (2-methylpropanoyl)transferase] S-(2-methylbutanoyl)dihydrolipoyllysine (R03174, EC 2.3.1.168). Catalysed by 2-oxoisovalerate dehydrogenase E2 component (dihydrolipoyl transacylase): BMEII0746.
* 5-Phosphoribosylamine <=> 5'-Phosphoribosylglycinamide. ATP + 5-Phosphoribosylamine + Glycine <=> ADP + Orthophosphate + 5'-Phosphoribosylglycinamide (R04144, EC 6.3.4.13). Catalysed by phosphoribosylamine---glycine ligase: BMEI1519.
* 5'-Phosphoribosylglycinamide <=> 5'-Phosphoribosyl-N-formylglycinamide. 10-Formyltetrahydrofolate + 5'-Phosphoribosylglycinamide <=> Tetrahydrofolate + 5'-Phosphoribosyl-N-formylglycinamide (R04325, EC 2.1.2.2). Catalysed by phosphoribosylglycinamide formyltransferase 1: BMEI1241.
* 5'-Phosphoribosyl-N-formylglycinamide <=> 2-(Formamido)-N1-(5'-phosphoribosyl)acetamidine. ATP + 5'-Phosphoribosyl-N-formylglycinamide + L-Glutamine + H2O <=> ADP + Orthophosphate + 2-(Formamido)-N1-(5'-phosphoribosyl)acetamidine + L-Glutamate (R04463, EC 6.3.5.3). Catalysed by phosphoribosylformylglycinamidine synthase subunit PurS: BMEI1123; phosphoribosylformylglycinamidine synthase subunit PurQ / glutaminase: BMEI1124; phosphoribosylformylglycinamidine synthase subunit PurL: BMEI1127.
* 2-(Formamido)-N1-(5'-phosphoribosyl)acetamidine <=> Aminoimidazole ribotide. ATP + 2-(Formamido)-N1-(5'-phosphoribosyl)acetamidine <=> ADP + Orthophosphate + Aminoimidazole ribotide (R04208, EC 6.3.3.1). Catalysed by phosphoribosylformylglycinamidine cyclo-ligase: BMEI1240.
* Aminoimidazole ribotide <=> 5-Carboxyamino-1-(5-phospho-D-ribosyl)imidazole. ATP + Aminoimidazole ribotide + HCO3- <=> ADP + Orthophosphate + 5-Carboxyamino-1-(5-phospho-D-ribosyl)imidazole (R07404, EC 6.3.4.18). Catalysed by 5-(carboxyamino)imidazole ribonucleotide synthase: BMEI0295.
* 5-Carboxyamino-1-(5-phospho-D-ribosyl)imidazole <=> 1-(5-Phospho-D-ribosyl)-5-amino-4-imidazolecarboxylate (R07405, EC 5.4.99.18). Catalysed by 5-(carboxyamino)imidazole ribonucleotide mutase: BMEI0296.
* 1-(5-Phospho-D-ribosyl)-5-amino-4-imidazolecarboxylate <=> 1-(5'-Phosphoribosyl)-5-amino-4-(N-succinocarboxamide)-imidazole. ATP + 1-(5-Phospho-D-ribosyl)-5-amino-4-imidazolecarboxylate + L-Aspartate <=> ADP + Orthophosphate + 1-(5'-Phosphoribosyl)-5-amino-4-(N-succinocarboxamide)-imidazole (R04591, EC 6.3.2.6). Catalysed by phosphoribosylaminoimidazole-succinocarboxamide synthase: BMEI1122.
* 1-(5'-Phosphoribosyl)-5-amino-4-(N-succinocarboxamide)-imidazole <=> 1-(5'-Phosphoribosyl)-5-amino-4-imidazolecarboxamide. 1-(5'-Phosphoribosyl)-5-amino-4-(N-succinocarboxamide)-imidazole <=> Fumarate + 1-(5'-Phosphoribosyl)-5-amino-4-imidazolecarboxamide (R04559, EC 4.3.2.2). Catalysed by adenylosuccinate lyase: BMEI1117.
* 1-(5'-Phosphoribosyl)-5-amino-4-imidazolecarboxamide <=> 1-(5'-Phosphoribosyl)-5-formamido-4-imidazolecarboxamide. 10-Formyltetrahydrofolate + 1-(5'-Phosphoribosyl)-5-amino-4-imidazolecarboxamide <=> Tetrahydrofolate + 1-(5'-Phosphoribosyl)-5-formamido-4-imidazolecarboxamide (R04560, EC 2.1.2.3). Catalysed by phosphoribosylaminoimidazolecarboxamide formyltransferase / IMP cyclohydrolase: BMEI0233.
* (2S,3S)-3-Hydroxy-2-methylbutanoyl-CoA <=> 2-Methylacetoacetyl-CoA. (2S,3S)-3-Hydroxy-2-methylbutanoyl-CoA + NAD+ <=> 2-Methylacetoacetyl-CoA + NADH + H+ (R04203, EC 1.1.1.35). Catalysed by 3-hydroxyacyl-CoA dehydrogenase / enoyl-CoA hydratase / 3-hydroxybutyryl-CoA epimerase: BMEII0497.
* (2S,3S)-3-Hydroxy-2-methylbutanoyl-CoA <=> 2-Methylbut-2-enoyl-CoA. (2S,3S)-3-Hydroxy-2-methylbutanoyl-CoA <=> 2-Methylbut-2-enoyl-CoA + H2O (R04204, EC 4.2.1.17). Catalysed by enoyl-CoA hydratase: BMEI1945, BMEII0214, BMEII1021; 3-hydroxyacyl-CoA dehydrogenase / enoyl-CoA hydratase / 3-hydroxybutyryl-CoA epimerase: BMEII0497.
* 2-Octaprenyl-6-methoxy-1,4-benzoquinone <=> 2-Octaprenyl-3-methyl-6-methoxy-1,4-benzoquinone. 2-Octaprenyl-6-methoxy-1,4-benzoquinone + S-Adenosyl-L-methionine <=> 2-Octaprenyl-3-methyl-6-methoxy-1,4-benzoquinone + S-Adenosyl-L-homocysteine (R04990). Catalysed by demethylmenaquinone methyltransferase / 2-methoxy-6-polyprenyl-1,4-benzoquinol methylase: BMEII0233.
* 2-Octaprenyl-3-methyl-5-hydroxy-6-methoxy-1,4-benzoquinone <=> Ubiquinone-8. 2-Octaprenyl-3-methyl-5-hydroxy-6-methoxy-1,4-benzoquinone + S-Adenosyl-L-methionine <=> Ubiquinone-8 + S-Adenosyl-L-homocysteine (R05614, EC 2.1.1.64). Catalysed by 2-polyprenyl-6-hydroxyphenyl methylase / 3-demethylubiquinone-9 3-methyltransferase: BMEI0188.
* UDP-glucose <=> D-Glucose 1-phosphate. UTP + D-Glucose 1-phosphate <=> Diphosphate + UDP-glucose (R00289, EC 2.7.7.9). Catalysed by UTP--glucose-1-phosphate uridylyltransferase: BMEII0023.
* D-Fructose <=> D-Fructose 6-phosphate. ATP + D-Fructose <=> ADP + D-Fructose 6-phosphate (R00760, EC 2.7.1.4). Catalysed by fructokinase: BMEI1779, BMEI1833.
* (S)-3-Methyl-2-oxopentanoic acid + Enzyme N6-(lipoyl)lysine <=> [Dihydrolipoyllysine-residue (2-methylpropanoyl)transferase] S-(2-methylbutanoyl)dihydrolipoyllysine + CO2 (R04225, EC 1.2.4.4). Catalysed by 2-oxoisovalerate dehydrogenase E1 component subunit alpha: BMEII0748; 2-oxoisovalerate dehydrogenase E1 component subunit beta: BMEII0747; 2-oxoisovalerate dehydrogenase E1 component: BMEII0061, BMEII0216.
* Prephytoene diphosphate <=> all-trans-Phytoene + Diphosphate (R07270, EC 2.5.1.32). Catalysed by 15-cis-phytoene synthase: BMEI1074.
* Enzyme N6-(dihydrolipoyl)lysine + NAD+ <=> Enzyme N6-(lipoyl)lysine + NADH + H+ (R07618, EC 1.8.1.4). Catalysed by dihydrolipoyl dehydrogenase: BMEI0145, BMEI0857, BMEII0744, BMEII0745.

[Other genes on the map]
* BMEI1436: pyruvate,phosphate dikinase [K01006; EC 2.7.9.1]
* BMEI1181: plsx protein [K03621; EC 2.3.1.274]
* BMEII0958: sterol binding protein [K24843]

The pathway described above: Biosynthesis of secondary metabolites - Brucella melitensis bv. 1 16M
KEGG pathway bme01110

[Modules complete in this genome]
* Valine/isoleucine biosynthesis, pyruvate => valine / 2-oxobutanoate => isoleucine (M00019)
* Cysteine biosynthesis, serine => cysteine (M00021)
* Shikimate pathway, phosphoenolpyruvate + erythrose-4P => chorismate (M00022)
* Tryptophan biosynthesis, chorismate => tryptophan (M00023)
* Histidine biosynthesis, PRPP => histidine (M00026)
* Glyoxylate cycle (M00012)
* Threonine biosynthesis, aspartate => homoserine => threonine (M00018)
* Leucine biosynthesis, 2-oxoisovalerate => 2-oxoisocaproate (M00432)
